A KEGG organism pathway
Organism: Campylobacter jejuni subsp. jejuni 00-6200 (Prokaryotes > Bacteria > Campylobacterota > Campylobacter)
Projected from a reference pathway through KEGG orthologs, so not all of it need apply to this organism.

Reaction sequence 1
1. Phosphoenolpyruvate + D-Erythrose 4-phosphate => 2-Dehydro-3-deoxy-D-arabino-heptonate 7-phosphate. Phosphoenolpyruvate + D-Erythrose 4-phosphate + H2O <=> 2-Dehydro-3-deoxy-D-arabino-heptonate 7-phosphate + Orthophosphate (R01826, EC 2.5.1.54). Catalysed by 3-deoxy-7-phosphoheptulonate synthase: PJ18_03540.
2. 2-Dehydro-3-deoxy-D-arabino-heptonate 7-phosphate => 3-Dehydroquinate. 2-Dehydro-3-deoxy-D-arabino-heptonate 7-phosphate <=> 3-Dehydroquinate + Orthophosphate (R03083, EC 4.2.3.4). Catalysed by 3-dehydroquinate synthase: PJ18_04985.
3. 3-Dehydroquinate <=> 3-Dehydroshikimate. 3-Dehydroquinate <=> 3-Dehydroshikimate + H2O (R03084, EC 4.2.1.10). Catalysed by 3-dehydroquinate dehydratase II: PJ18_00345.
4. 3-Dehydroshikimate <=> Shikimate. Shikimate + NADP+ <=> 3-Dehydroshikimate + NADPH + H+ (R02413, EC 1.1.1.25). Catalysed by shikimate dehydrogenase: PJ18_01970.
5. Shikimate => Shikimate 3-phosphate. ATP + Shikimate <=> ADP + Shikimate 3-phosphate (R02412, EC 2.7.1.71). Catalysed by shikimate kinase: PJ18_01880.
6. Shikimate 3-phosphate <=> 5-O-(1-Carboxyvinyl)-3-phosphoshikimate. Phosphoenolpyruvate + Shikimate 3-phosphate <=> Orthophosphate + 5-O-(1-Carboxyvinyl)-3-phosphoshikimate (R03460, EC 2.5.1.19). Catalysed by 3-phosphoshikimate 1-carboxyvinyltransferase: PJ18_04395.
7. 5-O-(1-Carboxyvinyl)-3-phosphoshikimate => Chorismate. 5-O-(1-Carboxyvinyl)-3-phosphoshikimate <=> Chorismate + Orthophosphate (R01714, EC 4.2.3.5). Catalysed by chorismate synthase: PJ18_08275.

Reaction sequence 2
1. Chorismate => Anthranilate. Chorismate + Ammonia <=> Anthranilate + Pyruvate + H2O (R00985, EC 4.1.3.27). Catalysed by anthranilate synthase component I: PJ18_01675; anthranilate synthase/phosphoribosyltransferase: PJ18_01680. Alternatively: Chorismate + L-Glutamine <=> Anthranilate + Pyruvate + L-Glutamate (R00986, EC 4.1.3.27). Catalysed by anthranilate synthase component I: PJ18_01675; anthranilate synthase/phosphoribosyltransferase: PJ18_01680.
2. Anthranilate <=> N-(5-Phospho-D-ribosyl)anthranilate. N-(5-Phospho-D-ribosyl)anthranilate + Diphosphate <=> Anthranilate + 5-Phospho-alpha-D-ribose 1-diphosphate (R01073, EC 2.4.2.18). Catalysed by anthranilate synthase/phosphoribosyltransferase: PJ18_01680.
3. N-(5-Phospho-D-ribosyl)anthranilate <=> 1-(2-Carboxyphenylamino)-1-deoxy-D-ribulose 5-phosphate (R03509, EC 5.3.1.24). Catalysed by phosphoribosylanthranilate isomerase: PJ18_01685.
4. 1-(2-Carboxyphenylamino)-1-deoxy-D-ribulose 5-phosphate <=> Indoleglycerol phosphate. 1-(2-Carboxyphenylamino)-1-deoxy-D-ribulose 5-phosphate <=> Indoleglycerol phosphate + CO2 + H2O (R03508, EC 4.1.1.48). Catalysed by indole-3-glycerol phosphate synthase: PJ18_02480.
5. Indoleglycerol phosphate <=> L-Tryptophan. L-Serine + Indoleglycerol phosphate <=> L-Tryptophan + D-Glyceraldehyde 3-phosphate + H2O (R02722, EC 4.2.1.20). Catalysed by tryptophan synthase alpha chain: PJ18_01695; tryptophan synthase beta chain: PJ18_01690.

Reaction sequence 3
1. Chorismate <=> Prephenate (R01715, EC 5.4.99.5). Catalysed by chorismate mutase / prephenate dehydratase: PJ18_01515.
2. Prephenate <=> 3-(4-Hydroxyphenyl)pyruvate. Prephenate + NAD+ <=> 3-(4-Hydroxyphenyl)pyruvate + CO2 + NADH + H+ (R01728, EC 1.3.1.12). Catalysed by prephenate dehydrogenase: PJ18_00660.
3. 3-(4-Hydroxyphenyl)pyruvate <=> L-Tyrosine. L-Tyrosine + 2-Oxoglutarate <=> 3-(4-Hydroxyphenyl)pyruvate + L-Glutamate (R00734, EC 2.6.1.1, 2.6.1.9). Catalysed by aspartate aminotransferase: PJ18_03755; histidinol-phosphate aminotransferase: PJ18_01520.

Further reactions
  Prephenate => Phenylpyruvate. Prephenate <=> Phenylpyruvate + H2O + CO2 (R01373, EC 4.2.1.51). Catalysed by chorismate mutase / prephenate dehydratase: PJ18_01515.
  Phenylpyruvate <=> L-Phenylalanine. L-Phenylalanine + 2-Oxoglutarate <=> Phenylpyruvate + L-Glutamate (R00694, EC 2.6.1.1, 2.6.1.9). Catalysed by aspartate aminotransferase: PJ18_03755; histidinol-phosphate aminotransferase: PJ18_01520.
  L-Arogenate => L-Phenylalanine. L-Arogenate <=> L-Phenylalanine + H2O + CO2 (R00691, EC 4.2.1.51). Catalysed by chorismate mutase / prephenate dehydratase: PJ18_01515.
  Indoleglycerol phosphate <=> Indole. Indoleglycerol phosphate <=> Indole + D-Glyceraldehyde 3-phosphate (R02340, EC 4.2.1.20). Catalysed by tryptophan synthase alpha chain: PJ18_01695; tryptophan synthase beta chain: PJ18_01690.
  Indole => L-Tryptophan. L-Serine + Indole <=> L-Tryptophan + H2O (R00674, EC 4.2.1.20). Catalysed by tryptophan synthase alpha chain: PJ18_01695; tryptophan synthase beta chain: PJ18_01690.

Compounds on the reference map, across all species
Phosphoenolpyruvate; L-Tryptophan; L-Phenylalanine; L-Tyrosine; Anthranilate; 5-Phospho-alpha-D-ribose 1-diphosphate; Phenylpyruvate; 3,4-Dihydroxybenzoate; Chorismate; Prephenate; D-Erythrose 4-phosphate; Quinate; D-Fructose 1,6-bisphosphate; L-Aspartate 4-semialdehyde; Indole; Shikimate; 3-Hydroxybenzoate; L-Arogenate; 3-Dehydroquinate; D-Fructose 1-phosphate; 3-(4-Hydroxyphenyl)pyruvate; 5-O-(1-Carboxyvinyl)-3-phosphoshikimate; 1-(2-Carboxyphenylamino)-1-deoxy-D-ribulose 5-phosphate; 3-Dehydroshikimate; Shikimate 3-phosphate; Indoleglycerol phosphate; N-(5-Phospho-D-ribosyl)anthranilate; 2-Dehydro-3-deoxy-D-arabino-heptonate 7-phosphate; 6-Deoxy-5-ketofructose 1-phosphate; 2-Amino-3,7-dideoxy-D-threo-hept-6-ulosonic acid; L-Homophenylalanine; 2-Oxo-4-phenylbutyric acid; 2-Benzylmalic acid; 3-Benzylmalic acid; (4R,5R)-4,5-Dihydroxycyclohexa-1(6),2-diene-1-carboxylate

Name of this pathway: Phenylalanine, tyrosine and tryptophan biosynthesis - Campylobacter jejuni subsp. jejuni 00-6200
KEGG pathway cjw00400
Class: Metabolism > Amino acid metabolism

Modules complete in this genome
  Shikimate pathway, phosphoenolpyruvate + erythrose-4P => chorismate (M00022)
  Tryptophan biosynthesis, chorismate => tryptophan (M00023)

Related pathways
  Glycolysis / Gluconeogenesis; Pentose phosphate pathway; Ubiquinone and other terpenoid-quinone biosynthesis; Tyrosine metabolism; Phenylalanine metabolism; Tryptophan metabolism; Carbon fixation by Calvin cycle; Folate biosynthesis
